Fatty acid biosynthesis in Crinalium epipsammum PCC 9333
Subsystem of Path2Models BMID000000142167, a genome-scale metabolic model of Crinalium epipsammum PCC 9333. It holds 44 reactions and 16 genes.
The model assigns no subsystems; reactions are grouped by the KEGG pathway of their KEGG reaction, so a group may be only a fragment of its pathway. Arrows are two-way because the pipeline did not curate directions.

reaction | equation | compartment | EC | gene rule | PMID
MNXR1839_i: R07765 | H(+) + NADH(2-) + (2E)-Octadecenoyl-[acp] ⇌ Octadecanoyl-[acyl-carrier protein] + NAD(+) | intracellular | 1.3.1.93 | Cri9333_1408 | -
MNXR59480_i: Acyl-[acyl-carrier-protein],hydrogen-donor:oxygen oxidoreductase | Oleoyl-[acyl-carrier protein] + 2 H2O + an oxidized electron acceptor ⇌ Octadecanoyl-[acyl-carrier protein] + AH2 + dioxygen | intracellular | 1.14.19.2 | Cri9333_0221 or Cri9333_3550 | -
MNXR1835_i: Hexadecanoyl-[acyl-carrier protein]:malonyl-CoA C-acyltransferase(decarboxylating, oxoacyl- and enoyl-reducing) | H(+) + NADH(2-) + trans-Hexadec-2-enoyl-[acp] ⇌ NAD(+) + palmitoyl-[acyl-carrier protein] | intracellular | 1.3.1.9, 2.3.1.86 | Cri9333_1408 | -
MNXR36453_i: R07762 | CO(2) + 3-Oxostearoyl-[acp] + holo-[acyl-carrier protein] ⇌ carboxyacetyl-[acyl-carrier protein] + palmitoyl-[acyl-carrier protein] | intracellular | 2.3.1.179, 2.3.1.199, 2.3.1.41 | Cri9333_1397 or Cri9333_1767 | -
MNXR1836_i: Hexadecanoyl-[acyl-carrier protein:malonyl-CoA C-acyltransferase(decarboxylating, oxoacyl- and enoyl-reducing and thioester-hydrolysing) | H(+) + trans-Hexadec-2-enoyl-[acp] + NADPH ⇌ NADP(+) + palmitoyl-[acyl-carrier protein] | intracellular | 1.3.1.10, 2.3.1.85 | Cri9333_1408 | -
MNXR192_i: R07763 | H(+) + 3-Oxostearoyl-[acp] + NADPH ⇌ 3-Hydroxyoctadecanoyl-[acp] + NADP(+) | intracellular | 1.1.1.100 | Cri9333_0554 or Cri9333_0941 or Cri9333_2108 | -
MNXR148_i: R07764 | H2O + (2E)-Octadecenoyl-[acp] ⇌ 3-Hydroxyoctadecanoyl-[acp] | intracellular | 4.2.1.134 | Cri9333_1170 | -
MNXR190_i: (3R)-3-Hydroxypalmitoyl-[acyl-carrier-protein]:NADP+ oxidoreductase | H(+) + 3-oxopalmitoyl-[acyl-carrier protein] + NADPH ⇌ (3R)-3-Hydroxypalmitoyl-[acyl-carrier protein] + NADP(+) | intracellular | 1.1.1.100, 2.3.1.85, 2.3.1.86 | Cri9333_0554 or Cri9333_0941 or Cri9333_2108 | -
MNXR146_i: (3R)-3-Hydroxypalmitoyl-[acyl-carrier-protein] hydro-lyase | H2O + trans-Hexadec-2-enoyl-[acp] ⇌ (3R)-3-Hydroxypalmitoyl-[acyl-carrier protein] | intracellular | 2.3.1.85, 2.3.1.86, 4.2.1.59, 4.2.1.61 | Cri9333_1170 | -
MNXR188_i: (3R)-3-Hydroxytetradecanoyl-[acyl-carrier-protein]:NADP+ oxidoreductase | H(+) + 3-Oxotetradecanoyl-[acp] + NADPH ⇌ (3R)-3-Hydroxytetradecanoyl-[acyl-carrier protein] + NADP(+) | intracellular | 1.1.1.100, 2.3.1.85, 2.3.1.86 | Cri9333_0554 or Cri9333_0941 or Cri9333_2108 | -
MNXR144_i: (3R)-3-Hydroxypalmitoyl-[acyl-carrier-protein] hydro-lyase | H2O + trans-Tetradec-2-enoyl-[acp] ⇌ (3R)-3-Hydroxytetradecanoyl-[acyl-carrier protein] | intracellular | 2.3.1.85, 2.3.1.86, 4.2.1.59, 4.2.1.61 | Cri9333_1170 | -
MNXR186_i: (3R)-3-Hydroxydodecanoyl-[acyl-carrier-protein]:NADP+ oxidoreductase | H(+) + 3-Oxododecanoyl-[acp] + NADPH ⇌ (R)-3-Hydroxydodecanoyl-[acp] + NADP(+) | intracellular | 1.1.1.100, 2.3.1.85, 2.3.1.86 | Cri9333_0554 or Cri9333_0941 or Cri9333_2108 | -
MNXR142_i: (3R)-3-Hydroxybutanoyl-[acyl-carrier-protein] hydro-lyase | H2O + trans-Dodec-2-enoyl-[acp] ⇌ (R)-3-Hydroxydodecanoyl-[acp] | intracellular | 2.3.1.85, 2.3.1.86, 4.2.1.58, 4.2.1.59, 4.2.1.60, 4.2.1.61 | Cri9333_1170 | -
MNXR185_i: (3R)-3-Hydroxydecanoyl-[acyl-carrier-protein]:NADP+ oxidoreductase | H(+) + 3-Oxodecanoyl-[acp] + NADPH ⇌ (3R)-3-Hydroxydecanoyl-[acyl-carrier protein] + NADP(+) | intracellular | 1.1.1.100, 2.3.1.85, 2.3.1.86 | Cri9333_0554 or Cri9333_0941 or Cri9333_2108 | -
MNXR141_i: (3R)-3-Hydroxybutanoyl-[acyl-carrier-protein] hydro-lyase | H2O + trans-Dec-2-enoyl-[acp] ⇌ (3R)-3-Hydroxydecanoyl-[acyl-carrier protein] | intracellular | 2.3.1.85, 2.3.1.86, 4.2.1.58, 4.2.1.59, 4.2.1.60, 4.2.1.61 | Cri9333_1170 | -
MNXR196_i: (3R)-3-Hydroxyoctanoyl-[acyl-carrier-protein]:NADP+ oxidoreductase | H(+) + 3-Oxooctanoyl-[acp] + NADPH ⇌ (3R)-3-Hydroxyoctanoyl-[acyl-carrier protein] + NADP(+) | intracellular | 1.1.1.100, 2.3.1.85, 2.3.1.86 | Cri9333_0554 or Cri9333_0941 or Cri9333_2108 | -
MNXR152_i: (3R)-3-Hydroxybutanoyl-[acyl-carrier-protein] hydro-lyase | H2O + trans-Oct-2-enoyl-[acp] ⇌ (3R)-3-Hydroxyoctanoyl-[acyl-carrier protein] | intracellular | 2.3.1.85, 2.3.1.86, 4.2.1.58, 4.2.1.59, 4.2.1.61 | Cri9333_1170 | -
MNXR195_i: (3R)-3-Hydroxyhexanoyl-[acyl-carrier-protein]:NADP+ oxidoreductase | H(+) + 3-Oxohexanoyl-[acp] + NADPH ⇌ (R)-3-Hydroxyhexanoyl-[acp] + NADP(+) | intracellular | 1.1.1.100, 2.3.1.85, 2.3.1.86 | Cri9333_0554 or Cri9333_0941 or Cri9333_2108 | -
MNXR151_i: (3R)-3-Hydroxybutanoyl-[acyl-carrier-protein] hydro-lyase | H2O + trans-Hex-2-enoyl-[acp] ⇌ (R)-3-Hydroxyhexanoyl-[acp] | intracellular | 2.3.1.85, 2.3.1.86, 4.2.1.58, 4.2.1.59 | Cri9333_1170 | -
MNXR15709_i: (3R)-3-Hydroxybutanoyl-[acyl-carrier protein]:NADP+ oxidoreductase | H(+) + acetoacetyl-[acyl-carrier protein] + NADPH ⇌ NADP(+) + (3R)-3-Hydroxybutanoyl-[acyl-carrier protein] | intracellular | 1.1.1.100, 2.3.1.85, 2.3.1.86 | Cri9333_0554 or Cri9333_0941 or Cri9333_2108 | -
MNXR7646_i: (3R)-3-Hydroxybutanoyl-[acyl-carrier-protein] hydro-lyase | H2O + But-2-enoyl-[acyl-carrier protein] ⇌ (3R)-3-Hydroxybutanoyl-[acyl-carrier protein] | intracellular | 4.2.1.58, 4.2.1.59 | Cri9333_1170 | -
MNXR1832_i: Tetradecanoyl-[acyl-carrier protein]:malonyl-CoA C-acyltransferase(decarboxylating, oxoacyl- and enoyl-reducing and thioester-hydrolysing) | H(+) + trans-Tetradec-2-enoyl-[acp] + NADPH ⇌ NADP(+) + myristoyl-[acyl-carrier protein] | intracellular | 1.3.1.10, 2.3.1.85 | Cri9333_1408 | -
MNXR36129_i: Tetradecanoyl-[acyl-carrier protein]:malonyl-[acyl-carrier-protein] C-acyltransferase (decarboxylating) | CO(2) + 3-oxopalmitoyl-[acyl-carrier protein] + holo-[acyl-carrier protein] ⇌ carboxyacetyl-[acyl-carrier protein] + myristoyl-[acyl-carrier protein] | intracellular | 2.3.1.179, 2.3.1.180, 2.3.1.41, 2.3.1.85, 2.3.1.86 | Cri9333_1397 or Cri9333_1767 | -
MNXR36022_i: Acyl-[acyl-carrier-protein]:malonyl-[acyl-carrier-protein] C-acyltransferase (decarboxylating) | acetyl-[acyl-carrier protein] + carboxyacetyl-[acyl-carrier protein] ⇌ acetoacetyl-[acyl-carrier protein] + CO(2) + holo-[acyl-carrier protein] | intracellular | 2.3.1.179, 2.3.1.180, 2.3.1.41, 2.3.1.85, 2.3.1.86 | Cri9333_2597 or Cri9333_1397 or Cri9333_1767 | -
MNXR35617_i: acetyl-CoA:[acyl-carrier-protein] S-acetyltransferase | CoA + acetyl-[acyl-carrier protein] ⇌ acetyl-CoA(4-) + holo-[acyl-carrier protein] | intracellular | 2.3.1.179, 2.3.1.180, 2.3.1.38, 2.3.1.41, 2.3.1.85, 2.3.1.86 | Cri9333_2597 | -
MNXR54913_i: dodecanoyl-[acyl-carrier-protein]:malonyl-[acyl-carrier-protein] C-acyltransferase (decarboxylating) | CO(2) + 3-Oxotetradecanoyl-[acp] + holo-[acyl-carrier protein] ⇌ carboxyacetyl-[acyl-carrier protein] + a dodecanoyl-[acp] | intracellular | 2.3.1.179, 2.3.1.180, 2.3.1.41, 2.3.1.85, 2.3.1.86 | Cri9333_1397 or Cri9333_1767 | -
MNXR55308_i: Dodecanoyl-[acyl-carrier protein]:malonyl-CoA C-acyltransferase(decarboxylating, oxoacyl- and enoyl-reducing) | H(+) + NADH(2-) + trans-Dodec-2-enoyl-[acp] ⇌ a dodecanoyl-[acp] + NAD(+) | intracellular | 1.3.1.9, 2.3.1.86 | Cri9333_1408 | -
MNXR55309_i: Dodecanoyl-[acyl-carrier protein]: malonyl-CoA C-acyltransferase(decarboxylating, oxoacyl- and enoyl-reducing and thioester-hydrolysing) | H(+) + trans-Dodec-2-enoyl-[acp] + NADPH ⇌ NADP(+) + a dodecanoyl-[acp] | intracellular | 1.3.1.10, 2.3.1.85 | Cri9333_1408 | -
MNXR1826_i: Decanoyl-[acyl-carrier protein]:malonyl-CoA C-acyltransferase(decarboxylating, oxoacyl- and enoyl-reducing and thioester-hydrolysing) | H(+) + trans-Dec-2-enoyl-[acp] + NADPH ⇌ decanoyl-[acyl-carrier protein] + NADP(+) | intracellular | 1.3.1.10, 2.3.1.85 | Cri9333_1408 | -
MNXR36128_i: Decanoyl-[acyl-carrier protein]:malonyl-[acyl-carrier-protein] C-acyltransferase (decarboxylating) | CO(2) + 3-Oxododecanoyl-[acp] + holo-[acyl-carrier protein] ⇌ decanoyl-[acyl-carrier protein] + carboxyacetyl-[acyl-carrier protein] | intracellular | 2.3.1.179, 2.3.1.180, 2.3.1.41, 2.3.1.85, 2.3.1.86 | Cri9333_1397 or Cri9333_1767 | -
MNXR1825_i: Decanoyl-[acyl-carrier protein]:malonyl-CoA C-acyltransferase(decarboxylating, oxoacyl- and enoyl-reducing) | H(+) + NADH(2-) + trans-Dec-2-enoyl-[acp] ⇌ decanoyl-[acyl-carrier protein] + NAD(+) | intracellular | 1.3.1.9, 2.3.1.86 | Cri9333_1408 | -
MNXR1831_i: Tetradecanoyl-[acyl-carrier protein]:malonyl-CoA C-acyltransferase(decarboxylating, oxoacyl- and enoyl-reducing) | H(+) + NADH(2-) + trans-Tetradec-2-enoyl-[acp] ⇌ myristoyl-[acyl-carrier protein] + NAD(+) | intracellular | 1.3.1.9, 2.3.1.86 | Cri9333_1408 | -
MNXR1847_i: Octanoyl-[acyl-carrier protein]:malonyl-CoA C-acyltransferase(decarboxylating, oxoacyl- and enoyl-reducing) | H(+) + NADH(2-) + trans-Oct-2-enoyl-[acp] ⇌ NAD(+) + octanoyl-[acyl-carrier protein] | intracellular | 1.3.1.9, 2.3.1.86 | Cri9333_1408 | -
MNXR1845_i: Hexanoyl-[acyl-carrier protein]:malonyl-CoA C-acyltransferase(decarboxylating, oxoacyl- and enoyl-reducing) | H(+) + NADH(2-) + trans-Hex-2-enoyl-[acp] ⇌ Hexanoyl-[acp] + NAD(+) | intracellular | 1.3.1.9, 2.3.1.86 | Cri9333_1408 | -
MNXR36126_i: hexanoyl-[acyl-carrier protein]:malonyl-[acyl-carrier-protein] C-acyltransferase (decarboxylating) | CO(2) + 3-Oxooctanoyl-[acp] + holo-[acyl-carrier protein] ⇌ carboxyacetyl-[acyl-carrier protein] + Hexanoyl-[acp] | intracellular | 2.3.1.179, 2.3.1.180, 2.3.1.41, 2.3.1.85, 2.3.1.86 | Cri9333_1397 or Cri9333_1767 | -
MNXR1846_i: Hexanoyl-[acyl-carrier protein]:oxoacyl- and enoyl-reducing and thioester-hydrolysing) | H(+) + trans-Hex-2-enoyl-[acp] + NADPH ⇌ Hexanoyl-[acp] + NADP(+) | intracellular | 1.3.1.10, 2.3.1.85 | Cri9333_1408 | -
MNXR1848_i: Octanoyl-[acyl-carrier protein]:malonyl-CoA C-acyltransferase(decarboxylating, oxoacyl- and enoyl-reducing and thioester-hydrolysing) | H(+) + trans-Oct-2-enoyl-[acp] + NADPH ⇌ NADP(+) + octanoyl-[acyl-carrier protein] | intracellular | 1.3.1.10, 2.3.1.85 | Cri9333_1408 | -
MNXR1844_i: Butyryl-[acyl-carrier protein]:malonyl-CoA C-acyltransferase(decarboxylating, oxoacyl- and enoyl-reducing and thioester-hydrolysing) | H(+) + But-2-enoyl-[acyl-carrier protein] + NADPH ⇌ Butyryl-[acp] + NADP(+) | intracellular | 1.3.1.10 | Cri9333_1408 | -
MNXR36125_i: butyryl-[acyl-carrier protein]:malonyl-[acyl-carrier-protein] C-acyltransferase (decarboxylating) | CO(2) + 3-Oxohexanoyl-[acp] + holo-[acyl-carrier protein] ⇌ carboxyacetyl-[acyl-carrier protein] + Butyryl-[acp] | intracellular | 2.3.1.179, 2.3.1.180, 2.3.1.41, 2.3.1.85, 2.3.1.86 | Cri9333_1397 or Cri9333_1767 | -
MNXR1843_i: Butyryl-[acyl-carrier protein]:malonyl-CoA C-acyltransferase(decarboxylating, oxoacyl- and enoyl-reducing) | H(+) + NADH(2-) + But-2-enoyl-[acyl-carrier protein] ⇌ Butyryl-[acp] + NAD(+) | intracellular | 1.3.1.9, 2.3.1.86 | Cri9333_1408 | -
MNXR36127_i: Octanoyl-[acyl-carrier protein]:malonyl-[acyl-carrier-protein] C-acyltransferase (decarboxylating) | CO(2) + 3-Oxodecanoyl-[acp] + holo-[acyl-carrier protein] ⇌ carboxyacetyl-[acyl-carrier protein] + octanoyl-[acyl-carrier protein] | intracellular | 2.3.1.179, 2.3.1.180, 2.3.1.41, 2.3.1.85, 2.3.1.86 | Cri9333_1397 or Cri9333_1767 | -
MNXR35619_i: Malonyl-CoA:[acyl-carrier-protein] S-malonyltransferase | CoA + carboxyacetyl-[acyl-carrier protein] ⇌ malonyl-CoA(5-) + holo-[acyl-carrier protein] | intracellular | 2.3.1.0, 2.3.1.39, 2.3.1.85, 2.3.1.86 | Cri9333_2598 | -
MNXR358_i: Acetyl-CoA:carbon-dioxide ligase (ADP-forming) | H(+) + malonyl-CoA(5-) + ADP + phosphate ⇌ acetyl-CoA(4-) + ATP + bicarbonate | intracellular | 6.4.1.2 | Cri9333_2340 or Cri9333_2482 or Cri9333_4281 or Cri9333_4414 | -
MNXR2003_i: Palmitate:CoA ligase (AMP-forming) | diphosphate(3-) + AMP + palmitoyl-CoA ⇌ palmitate + CoA + ATP | intracellular | 6.2.1.12, 6.2.1.3 | Cri9333_4246 | -